Glycosylphosphatidylinositol (GPI)-anchor biosynthesis in Homo sapiens
Subsystem of blankName (saracardoso/Metabolic_Models), a genome-scale metabolic model of Homo sapiens. It holds 29 reactions and 25 genes.

1. MAR08379, EC 2.4.1.198
   PI pool + UDP-N-acetylglucosamine → H+ + N-acetyl-D-glucosaminylphosphatidylinositol + UDP  (cytosol)
   Genes: (PIGQ and PIGH and PIGC and PIGA) or HERC3 or PYURF or PIGP or PIGY

2. MAR08380, EC 3.5.1.89
   H2O + N-acetyl-D-glucosaminylphosphatidylinositol → 6-(alpha-D-glucosaminyl)-1-phosphatidyl-1D-myo-inositol + acetate  (cytosol)
   Genes: PIGL

3. MAR08381, EC 2.3.-.-
   6-(alpha-D-glucosaminyl)-1-phosphatidyl-1D-myo-inositol + palmitoyl-CoA → CoA + glucosaminyl-acylphosphatidylinositol  (cytosol)
   Genes: PIGW

4. MAR07185, EC 2.4.1.198
   PI pool + UDP-N-acetylglucosamine → H+ + N-acetyl-D-glucosaminylphosphatidylinositol + UDP  (endoplasmic reticulum)
   Genes: (PIGQ and PIGH and PIGC and PIGA) or HERC3 or PYURF or PIGP or PIGY Closed in the default model.

5. MAR07186, EC 3.5.1.89
   H2O + N-acetyl-D-glucosaminylphosphatidylinositol → 6-(alpha-D-glucosaminyl)-1-phosphatidyl-1D-myo-inositol + acetate  (endoplasmic reticulum)
   Genes: PIGL Closed in the default model.

6. MAR07187, EC 2.3.-.-
   6-(alpha-D-glucosaminyl)-1-phosphatidyl-1D-myo-inositol + palmitoyl-CoA → CoA + glucosaminyl-acylphosphatidylinositol  (endoplasmic reticulum)
   Genes: PIGW Closed in the default model.

7. MAR08383, EC 2.4.1.-
   dolichyl-phosphate-D-mannose + glucosaminyl-acylphosphatidylinositol → dolichyl-phosphate + H+ + mgacpail heparan sulfate  (endoplasmic reticulum)
   Genes: PIGM and PIGX

8. MAR08384, EC 2.4.1.-
   dolichyl-phosphate-D-mannose + mgacpail heparan sulfate → dolichyl-phosphate + H+ + m2gacpail heparan sulfate  (endoplasmic reticulum)
   Genes: PIGV

9. MAR08385, EC 2.4.1.-
   dolichyl-phosphate-D-mannose + m2gacpail heparan sulfate → dolichyl-phosphate + H+ + m3gacpail heparan sulfate  (endoplasmic reticulum)
   Genes: PIGB

10. MAR08393
   m3gacpail heparan sulfate + PE-LD pool → 1,2-diacylglycerol-LD-PE pool + em3gacpail heparan sulfate  (endoplasmic reticulum)
   Genes: PIGF or PIGO or PIGG Closed in the default model.

11. MAR08395
   em3gacpail heparan sulfate + PE-LD pool → 1,2-diacylglycerol-LD-PE pool + emem2gacpail heparan sulfate  (endoplasmic reticulum)
   Genes: PIGF or PIGG Closed in the default model.

12. MAR08399, EC 2.7.-.-
   emem2gacpail heparan sulfate + PE-LD pool → 1,2-diacylglycerol-LD-PE pool + gpi heparan sulfate  (endoplasmic reticulum)
   Genes: PIGN Closed in the default model.

13. MAR08404
   glycophosphatidylinositol-(GPI)-anchored-protein-precursor + gpi heparan sulfate → gpi_prot heparan sulfate + gpi_sig  (endoplasmic reticulum)
   Genes: PIGS and PIGU and PIGT and PIGK and GPAA1

14. MAR08405, EC 3.1.-.-
   gpi_prot heparan sulfate + H2O → dgpi_prot heparan sulfate + H+ + palmitate  (endoplasmic reticulum)
   Genes: PGAP1

15. MAR08397, EC 2.7.-.-
   em3gacpail heparan sulfate + PE-LD pool → 1,2-diacylglycerol-LD-PE pool + em2emgacpail heparan sulfate  (endoplasmic reticulum)
   Genes: PIGN Closed in the default model.

16. MAR08390, EC 2.4.1.-
   dolichyl-phosphate-D-mannose + em2emgacpail heparan sulfate → dolichyl-phosphate + H+ + mem2emgacpail heparan sulfate  (endoplasmic reticulum)
   Genes: PIGZ Closed in the default model.

17. MAR08407
   glycophosphatidylinositol-(GPI)-anchored-protein-precursor + mem2emgacpail heparan sulfate → gpi_sig + mem2emgacpail_prot heparan sulfate  (endoplasmic reticulum)
   Genes: PIGS and PIGU and PIGT and PIGK and GPAA1

18. MAR08398
   em2emgacpail heparan sulfate + PE-LD pool → 1,2-diacylglycerol-LD-PE pool + gpi heparan sulfate  (endoplasmic reticulum)
   Genes: PIGF or PIGG

19. MAR08402
   em2emgacpail heparan sulfate + glycophosphatidylinositol-(GPI)-anchored-protein-precursor → em2emgacpail_prot heparan sulfate + gpi_sig  (endoplasmic reticulum)
   Genes: PIGS and PIGU and PIGT and PIGK and GPAA1

20. MAR08403, EC 3.1.-.-
   em2emgacpail_prot heparan sulfate + H2O → dem2emgacpail_prot heparan sulfate + H+ + palmitate  (endoplasmic reticulum)
   Genes: PGAP1

21. MAR08394, EC 2.7.-.-
   m3gacpail heparan sulfate + PE-LD pool → 1,2-diacylglycerol-LD-PE pool + m2emgacpail heparan sulfate  (endoplasmic reticulum)
   Genes: PIGN Closed in the default model.

22. MAR08389, EC 2.4.1.-
   dolichyl-phosphate-D-mannose + m2emgacpail heparan sulfate → dolichyl-phosphate + H+ + m3emgacpail heparan sulfate  (endoplasmic reticulum)
   Genes: PIGZ

23. MAR08401
   m3emgacpail heparan sulfate + PE-LD pool → 1,2-diacylglycerol-LD-PE pool + mem2emgacpail heparan sulfate  (endoplasmic reticulum)
   Genes: PIGF or PIGO or PIGG

24. MAR08396
   m2emgacpail heparan sulfate + PE-LD pool → 1,2-diacylglycerol-LD-PE pool + em2emgacpail heparan sulfate  (endoplasmic reticulum)
   Genes: PIGF or PIGO or PIGG

25. MAR08406
   glycophosphatidylinositol-(GPI)-anchored-protein-precursor + m3gacpail heparan sulfate → gpi_sig + m3gacpail_prot heparan sulfate  (endoplasmic reticulum)
   Genes: PIGS and PIGU and PIGT and PIGK and GPAA1

26. MAR08392, EC 2.7.-.-
   m2gacpail heparan sulfate + PE-LD pool → 1,2-diacylglycerol-LD-PE pool + memgacpail heparan sulfate  (endoplasmic reticulum)
   Genes: PIGN Closed in the default model.

27. MAR08388, EC 2.4.1.-
   dolichyl-phosphate-D-mannose + memgacpail heparan sulfate → dolichyl-phosphate + H+ + m2emgacpail heparan sulfate  (endoplasmic reticulum)
   Genes: PIGB

28. MAR08391, EC 2.7.-.-
   mgacpail heparan sulfate + PE-LD pool → 1,2-diacylglycerol-LD-PE pool + emgacpail heparan sulfate  (endoplasmic reticulum)
   Genes: PIGN

29. MAR08387, EC 2.4.1.-
   dolichyl-phosphate-D-mannose + emgacpail heparan sulfate → dolichyl-phosphate + H+ + memgacpail heparan sulfate  (endoplasmic reticulum)
   Genes: PIGV